One subsystem of 251226_iABA974_updated_ETC (AzizBenA/iABA974_SoF1_GEM), a genome-scale metabolic model of an organism or community that the file does not name: 10 reactions and 9 genes.
The model file names no subsystems; reactions are grouped by the subsystem or pathway that their identifiers have in BiGG, VMH, KEGG or MetaCyc, so a group may be only a fragment of its pathway.

1. Catechol 1,2-dioxygenase;, EC 1.13.11.1
   Catechol + O2 → Cis,cis-Muconate + 2 H+  (cytosol)
   Genes: AAFOLC_01860
   Rhea 23852, 23853; KEGG R00817; MetaNetX MNXR96458

2. Muconate cycloisomerase, EC 5.5.1.1
   Cis,cis-Muconate + H+ ⇌ Mucolactone  (cytosol)
   Rhea 10640, 10641; KEGG R03959; MetaNetX MNXR101764

3. Mucolactone isomerase, EC 5.3.3.4
   Mucolactone ⇌ 5-Oxo-4,5-dihydrofuran-2-acetate  (cytosol)
   Genes: AAFOLC_07065
   Rhea 31123, 31124; KEGG R04260; MetaNetX MNXR101766

4. 3-oxoadipate enol-lactone hydrolase, EC 3.1.1.24
   5-Oxo-4,5-dihydrofuran-2-acetate + H2O → 3-Oxoadipate + H+  (cytosol)
   Genes: AAFOLC_10850 or AAFOLC_16855
   Rhea 10184, 10185; KEGG R02991; MetaNetX MNXR102247

5. 3-oxoadipate CoA-transferase, EC 2.8.3.6
   3-Oxoadipate + Succinyl-CoA → 3-Oxoadipyl-CoA + Succinate  (cytosol)
   Genes: AAFOLC_07070 and AAFOLC_07075
   Rhea 12048, 12049; KEGG R02990; MetaNetX MNXR94940

6. VanillinNAD oxidoreductase, EC 1.2.1.67
   H2O + NAD+ + Vanillin → 2 H+ + NADH + Vanillate  (cytosol)
   Genes: AAFOLC_10255
   Rhea 13309, 13310; KEGG R05699; MetaNetX MNXR105208

7. Vanillateoxygen oxidoreductase  demethylating, EC 1.14.13.82
   H+ + NADH + O2 + Vanillate → 3,4-Dihydroxybenzoate + Formaldehyde + H2O + NAD+  (cytosol)
   Genes: AAFOLC_10410
   Rhea 13021, 13022; KEGG R05274; MetaNetX MNXR105212

8. Protocatechuate 3 4 dioxygenase, EC 1.13.11.3
   3,4-Dihydroxybenzoate + O2 → Cis,cis-Butadiene-1,2,4-tricarboxylate + 2 H+  (cytosol)
   Rhea 10084, 10085; KEGG R01631; MetaNetX MNXR102399

9. 3 carboxy cis cis muconate cycloisomerase, EC 5.5.1.2
   Cis,cis-Butadiene-1,2,4-tricarboxylate + H+ → 4-Carboxymuconolactone  (cytosol)
   Rhea 23656, 23657; KEGG R03307; MetaNetX MNXR101765

10. 4-CARBOXYMUCONOLACTONE-DECARBOXYLASE-RXN, EC 4.1.1.44
   4-Carboxymuconolactone + H+ → 5-Oxo-4,5-dihydrofuran-2-acetate + CO2  (cytosol)
   Genes: AAFOLC_16940
   KEGG R03470; MetaNetX MNXR94999

Genes: AAFOLC_07070, AAFOLC_07075, AAFOLC_16940, AAFOLC_01860, AAFOLC_07065, AAFOLC_10850, AAFOLC_16855, AAFOLC_10255, AAFOLC_10410

Subsystem: Aromatic Compounds Degradation, B Ketoadipate pathway